Path2Models BMID000000142460: Geraniol degradation
Organism: Mycobacterium canettii CIPT 140060008
7 reactions and 23 genes.
The model assigns no subsystems; reactions are grouped by the KEGG pathway of their KEGG reaction, so a group may be only a fragment of its pathway. Arrows are two-way because the pipeline did not curate directions.

1. 3-hydroxy-5-methylhex-4-enoyl-CoA hydro-lyase (MNXR17832_i), EC 4.2.1.-, 4.2.1.17
   H2O + (2E)-5-methylhexa-2,4-dienoyl-CoA <=> 3-hydroxy-5-methylhex-4-enoyl-CoA  (intracellular)
   Genes: BN44_10256 or BN44_10504 or BN44_10692 or BN44_10739 or BN44_10741 or BN44_10941 or BN44_10989 or BN44_110004 or BN44_110042 or BN44_11073 or BN44_11186 or BN44_11187 or BN44_11271 or BN44_11272 or BN44_120181 or BN44_20026 or BN44_40206 or BN44_50472 or BN44_60130 or BN44_60298 or BN44_60535 or BN44_80035

2. 3-hydroxy-5-methylhex-4-enoyl-CoA:NAD+ oxidoreductase (MNXR17833_i), EC 1.1.1.35
   H(+) + NADH(2-) + 5-methyl-3-oxo-4-hexenoyl-CoA <=> 3-hydroxy-5-methylhex-4-enoyl-CoA + NAD(+)  (intracellular)
   Genes: BN44_10941

3. R08087 (MNXR17827_i), EC 1.2.1.-
   H2O + (R)-(+)-citronellal + NAD(+) <=> H(+) + H(+) + NADH(2-) + citronellate  (intracellular)
   Genes: BN44_70004

4. R08096 (MNXR17835_i), EC 1.2.1.-
   H2O + (S)-(-)-citronellal + NAD(+) <=> H(+) + H(+) + NADH(2-) + citronellate  (intracellular)
   Genes: BN44_70004

5. alcohol dehydrogenase [NAD(P)+] (MNXR61377_i), EC 1.1.1.-
   (R)-(+)-citronellol + NAD(+) <=> H(+) + NADH(2-) + (R)-(+)-citronellal  (intracellular)
   Genes: BN44_70004

6. R08084 (MNXR17824_i), EC 1.1.1.183
   H(+) + (R)-(+)-citronellal + NADPH <=> NADP(+) + (R)-(+)-citronellol  (intracellular)
   Genes: BN44_70004

7. alcohol dehydrogenase [NAD(P)+] (MNXR61378_i), EC 1.1.1.-
   H(+) + NADH(2-) + (S)-(-)-citronellal <=> NAD(+) + (S)-(-)-citronellol  (intracellular)
   Genes: BN44_70004